Terpenoid backbone biosynthesis in Bifidobacterium breve
Subsystem of 1685.10 (emmamglass/ProbioticsAndWomensHealth), a genome-scale metabolic model of Bifidobacterium breve. It holds 12 reactions and 8 genes.
The model file names no subsystems; reactions are grouped by the subsystem or pathway that their identifiers have in BiGG, VMH, KEGG or MetaCyc, so a group may be only a fragment of its pathway.
Identifiers like bbre:B12L_1849 are KEGG genes, often of other species, which seem to stand in for this genome's matching genes.

- 4--cytidine5-diphospho-2-C-methyl-D-erythritol + ATP <=> 2-phospho-4--cytidine5-diphospho-2-C-methyl-D-erythritol + ADP + H+ in the cytosol. Cdp-Me Kinase (EC 2.7.1.148), encoded by bbre:B12L_1849.
- 2-C-methyl-D-erythritol2-4-cyclodiphosphate + 2 Reducedferredoxin + 2 H+ <=> 1-Hydroxy-2-methyl-2-butenyl 4-diphosphate + 2 Oxidizedferredoxin + H2O in the cytosol. (E)-4-hydroxy-3-methylbut-2-en-1-yl-diphosphate:oxidized ferredoxin (EC 1.17.7.1), encoded by bbv:HMPREF9228_1209.
- NADH + H+ + 1-Hydroxy-2-methyl-2-butenyl 4-diphosphate => H2O + NAD + DMAPP in the cytosol. (E)-4-hydroxy-3-methylbut-2-en-1-yl diphosphate reductase (EC 1.17.1.2), encoded by bbv:HMPREF9228_0636 or mtho:MOTHE_c13140.
- DMAPP + Isopentenyldiphosphate => PPi + H+ + Geranyldiphosphate in the cytosol. (2E,6E)-farnesyl diphosphate synthetase (EC 2.5.1.1), encoded by bbrc:B7019_1270.
- Isopentenyldiphosphate + Geranyldiphosphate => Farnesyldiphosphate + PPi + H+ in the cytosol. (2E,6E)-farnesyl diphosphate synthase (EC 2.5.1.10), encoded by bbrc:B7019_1270.
- Isopentenyldiphosphate + Farnesyldiphosphate => Geranylgeranyl diphosphate + PPi + H+ in the cytosol. Trans,Trans-Farnesyl-Diphosphate:Isopentenyl-Diphosphate Farnesyltranstransferase (EC 2.5.1.29), encoded by bbrc:B7019_1270.
- NADPH + H+ + 1-Hydroxy-2-methyl-2-butenyl 4-diphosphate => H2O + NADP + Isopentenyldiphosphate in the cytosol. (E)-4-hydroxy-3-methylbut-2-en-1-yl diphosphate reductase (EC 1.17.1.2), encoded by bbv:HMPREF9228_0636 or mtho:MOTHE_c13140.
- trans,trans,cis-Geranylgeranyl diphosphate + 7 Isopentenyldiphosphate => 7 PPi + 7 H+ + Bactoprenyl diphosphate in the cytosol. Di-Trans,Poly-Cis-Decaprenyl-Diphosphate:Isopentenyl-Diphosphate (EC 2.5.1.31), encoded by bbru:Bbr_0661.
- ATP + H+ + Isopentenyl phosphate <=> ADP + Isopentenyldiphosphate in the cytosol. Isopentenyl Phosphate Kinase (EC 2.7.4.-, 2.7.4.26), no gene assigned.
- CMP + 2-C-methyl-D-erythritol2-4-cyclodiphosphate => 2-phospho-4--cytidine5-diphospho-2-C-methyl-D-erythritol in the cytosol. 2-C-methyl-D-erythritol 2,4-cyclodiphosphate synthase (EC 4.6.1.12), encoded by bbrj:B7017_0714.
- 2-C-methyl-D-erythritol4-phosphate + NADP <=> NADPH + H+ + 1-deoxy-D-xylulose5-phosphate in the cytosol. 1-Deoxy-D-xylulose-5-phosphate isomeroreductase (EC 1.1.1.267), encoded by bbre:B12L_0574.
- Mevalonic acid + 2 NADP + CoA <=> 2 NADPH + 2 H+ + HMG-CoA in the cytosol. (R)-Mevalonate:NADP+ oxidoreductase (CoA acylating) (EC 1.1.1.34), no gene assigned.